# O-Antigen nucleotide sugar biosynthesis - Wolbachia endosymbiont of Ostrinia scapulalis
KEGG pathway wek00541
Organism: Wolbachia endosymbiont of Ostrinia scapulalis (Prokaryotes > Bacteria > Alphaproteobacteria > Wolbachia)
Genes are placed on KEGG's reference pathway by orthology. The organism may not use every step.
Class: Metabolism > Glycan biosynthesis and metabolism

Reactions
* UDP-glucose => UDP-glucuronate. UDP-glucose + H2O + 2 NAD+ <=> UDP-glucuronate + 2 NADH + 2 H+ (R00286, EC 1.1.1.22). Catalysed by UDPglucose 6-dehydrogenase: M1L26_000214.
* N-Acetyl-alpha-D-glucosamine 1-phosphate => UDP-N-acetyl-alpha-D-glucosamine. UTP + N-Acetyl-alpha-D-glucosamine 1-phosphate <=> Diphosphate + UDP-N-acetyl-alpha-D-glucosamine (R00416, EC 2.7.7.23). Catalysed by bifunctional UDP-N-acetylglucosamine pyrophosphorylase / glucosamine-1-phosphate N-acetyltransferase: M1L26_000312.

Other genes on the map
* M1L26_000306: phosphomannomutase/phosphoglucomutase [K01840; EC 5.4.2.8]
